# O-Antigen nucleotide sugar biosynthesis - Rickettsia rickettsii Arizona
KEGG pathway rra00541
Organism: Rickettsia rickettsii Arizona (Prokaryotes > Bacteria > Alphaproteobacteria > Rickettsia)
The steps and any description are KEGG's general ones. This genome's genes are matched to them by orthology.
Class: Metabolism > Glycan biosynthesis and metabolism

CMP-KDO biosynthesis, ribulose-5P => CMP-KDO (module M00063, partly present):
(1) D-Ribulose 5-phosphate <=> D-Arabinose 5-phosphate. D-Arabinose 5-phosphate <=> D-Ribulose 5-phosphate (R01530, EC 5.3.1.13). Catalysed by arabinose-5-phosphate isomerase: RPO_03740.
(2) D-Arabinose 5-phosphate => 3-Deoxy-D-manno-octulosonate 8-phosphate. 3-Deoxy-D-manno-octulosonate 8-phosphate + Orthophosphate <=> Phosphoenolpyruvate + D-Arabinose 5-phosphate + H2O (R03254, EC 2.5.1.55). Catalysed by 2-dehydro-3-deoxyphosphooctonate aldolase (KDO 8-P synthase): RPO_00535.
(3) 3-Deoxy-D-manno-octulosonate 8-phosphate => 3-Deoxy-D-manno-octulosonate. Reaction R03350. No gene is listed for this step.
(4) 3-Deoxy-D-manno-octulosonate => CMP-3-deoxy-D-manno-octulosonate. CTP + 3-Deoxy-D-manno-octulosonate <=> Diphosphate + CMP-3-deoxy-D-manno-octulosonate (R03351, EC 2.7.7.38). Catalysed by 3-deoxy-manno-octulosonate cytidylyltransferase (CMP-KDO synthetase): RPO_02965.

Further reactions:
- UDP-glucose => UDP-glucuronate. UDP-glucose + H2O + 2 NAD+ <=> UDP-glucuronate + 2 NADH + 2 H+ (R00286, EC 1.1.1.22). Catalysed by UDPglucose 6-dehydrogenase: RPO_06690.
- dTDP-4-dehydro-beta-L-rhamnose => dTDP-L-rhamnose. dTDP-L-rhamnose + NADP+ <=> dTDP-4-dehydro-beta-L-rhamnose + NADPH + H+ (R02777, EC 1.1.1.133). Catalysed by dTDP-4-dehydrorhamnose reductase: RPO_02580.
- UDP-2-acetamido-2,6-dideoxy-beta-L-talose <=> UDP-N-acetyl-beta-L-fucosamine (R10676, EC 5.1.3.28). Catalysed by UDP-N-acetyl-L-fucosamine synthase: RPO_02590.
- D-Mannose 1-phosphate <=> GDP-mannose. GTP + D-Mannose 1-phosphate <=> Diphosphate + GDP-mannose (R00885, EC 2.7.7.13). Catalysed by mannose-1-phosphate guanylyltransferase: RPO_05795.
- N-Acetyl-alpha-D-glucosamine 1-phosphate => UDP-N-acetyl-alpha-D-glucosamine. UTP + N-Acetyl-alpha-D-glucosamine 1-phosphate <=> Diphosphate + UDP-N-acetyl-alpha-D-glucosamine (R00416, EC 2.7.7.23). Catalysed by UDP-N-acetylglucosamine pyrophosphorylase: RPO_04390.
